iVM679 (opencobra/m_model_collection): Glycerolipid Synthesis
Organism: an organism or community that the file does not name
8 reactions.
The model file names no subsystems; reactions are grouped by the subsystem or pathway that their identifiers have in BiGG, VMH, KEGG or MetaCyc, so a group may be only a fragment of its pathway.

- glyc3p + myrsACP + c190cACP → 2 ACP + pa_Hp in the cytoplasm. Phosphatidic acid synthase Hp specific, no gene assigned.
- ctp + h + pa_Hp ⇌ ppi + cdpdag_HP in the cytoplasm. CDP-Diacylglycerol synthetase Hp specific (EC 2.7.7.41), no gene assigned.
- glyc3p + cdpdag_HP ⇌ h + pgp_HP + cmp in the cytoplasm. Phosphatidylglycerol synthase Hp specific (EC 2.7.8.5), no gene assigned.
- h2o + pgp_HP → pg_HP + pi in the cytoplasm. Phosphatidylglycerol phosphate phosphatase Hp specific (EC 3.1.3.27), no gene assigned.
- 2 pg_HP ⇌ glyc + clpn_HP in the cytoplasm. Cardiolipin Synthase (Hpi), no gene assigned.
- h2o + cdpdag_HP → 2 h + pa_Hp + cmp in the cytoplasm. CDP-Diacylglycerol pyrophosphatase Hp specific (EC 3.6.1.26), no gene assigned.
- ser-L + cdpdag_HP ⇌ h + ps_HP + cmp in the cytoplasm. Phosphatidylserine synthase Hp specific (EC 2.7.8.8), no gene assigned.
- h + ps_HP → co2 + pe_HP in the cytoplasm. Phosphatidylserine decarboxylase Hp specific (EC 4.1.1.65), no gene assigned.